A KEGG organism pathway
Organism: Tenacibaculum polynesiense (Prokaryotes > Bacteria > Bacteroidota > Tenacibaculum)
Derived from the reference map by orthology, which does not show that the pathway is active here.
Only part of this genome's gene assignments is listed here.

Reaction sequence 1:
1. Nitrate => Nitrite. Nitrite + Acceptor + H2O <=> Nitrate + Reduced acceptor (R00798, EC 1.7.99.-). Catalysed by nitrate reductase (cytochrome): napA (T19A14A_2228). Alternatively: 2 Ferrocytochrome + Nitrate <=> 2 Ferricytochrome + Nitrite + H2O (R03071, EC 1.9.6.1). Catalysed by nitrate reductase (cytochrome): napA.
2. Nitrite <=> Ammonia. Ammonia + 2 H2O + 6 Ferricytochrome c <=> Nitrite + 6 Ferrocytochrome c + 6 H+ (R05712, EC 1.7.2.2). Catalysed by nitrite reductase (cytochrome c-552): nrfA (T19A14A_2234); cytochrome c nitrite reductase small subunit: T19A14A_2235.

Reaction sequence 2:
1. Phosphoenolpyruvate + CO2 <=> Oxaloacetate. Orthophosphate + Oxaloacetate <=> H2O + Phosphoenolpyruvate + CO2 (R00345, EC 4.1.1.31). Catalysed by phosphoenolpyruvate carboxylase: T19A14A_3260.
2. Oxaloacetate <=> (S)-Malate. (S)-Malate + NAD+ <=> Oxaloacetate + NADH + H+ (R00342, EC 1.1.1.37). Catalysed by malate dehydrogenase: mdh (T19A14A_3093).

Reaction sequence 3 (genes listed for only part of it):
1. CO2 + D-Ribulose 1,5-bisphosphate <=> 3-Phospho-D-glycerate. Reaction R00024.
2. 3-Phospho-D-glycerate <=> 3-Phospho-D-glyceroyl phosphate. ATP + 3-Phospho-D-glycerate <=> ADP + 3-Phospho-D-glyceroyl phosphate (R01512, EC 2.7.2.3). Catalysed by phosphoglycerate kinase: pgk (T19A14A_3594).
3. 3-Phospho-D-glyceroyl phosphate <=> D-Glyceraldehyde 3-phosphate. D-Glyceraldehyde 3-phosphate + Orthophosphate + NAD+ <=> 3-Phospho-D-glyceroyl phosphate + NADH + H+ (R01061, EC 1.2.1.12). Catalysed by glyceraldehyde 3-phosphate dehydrogenase (phosphorylating): gapA (T19A14A_1248), gapA (T19A14A_1249), gap (T19A14A_2619).
4. D-Glyceraldehyde 3-phosphate <=> Glycerone phosphate (R01015, EC 5.3.1.1). Catalysed by triosephosphate isomerase (TIM): tpiA (T19A14A_3047).
5. D-Glyceraldehyde 3-phosphate + Glycerone phosphate <=> D-Fructose 1,6-bisphosphate. D-Fructose 1,6-bisphosphate <=> Glycerone phosphate + D-Glyceraldehyde 3-phosphate (R01068, EC 4.1.2.13). Catalysed by fructose-bisphosphate aldolase, class II: fbaA (T19A14A_0865).
6. D-Fructose 1,6-bisphosphate <=> D-Fructose 6-phosphate. D-Fructose 1,6-bisphosphate + H2O <=> D-Fructose 6-phosphate + Orthophosphate (R00762, EC 3.1.3.11). Catalysed by fructose-1,6-bisphosphatase I: fbp (T19A14A_0415).
7. D-Fructose 6-phosphate + D-Glyceraldehyde 3-phosphate <=> D-Erythrose 4-phosphate + D-Xylulose 5-phosphate. Reaction R01067.
8. D-Erythrose 4-phosphate + Glycerone phosphate <=> Sedoheptulose 1,7-bisphosphate. Sedoheptulose 1,7-bisphosphate <=> Glycerone phosphate + D-Erythrose 4-phosphate (R01829, EC 4.1.2.13). Catalysed by fructose-bisphosphate aldolase, class II: fbaA.
9. From the product of step 7: D-Erythrose 4-phosphate + D-Fructose 6-phosphate <=> Sedoheptulose 7-phosphate + D-Glyceraldehyde 3-phosphate. Sedoheptulose 7-phosphate + D-Glyceraldehyde 3-phosphate <=> D-Erythrose 4-phosphate + D-Fructose 6-phosphate (R08575, EC 2.2.1.2). Catalysed by transaldolase: tal (T19A14A_1098).
10. From the product of step 8: Sedoheptulose 1,7-bisphosphate <=> Sedoheptulose 7-phosphate. Reaction R01845.
11. Sedoheptulose 7-phosphate + D-Glyceraldehyde 3-phosphate <=> D-Ribose 5-phosphate + D-Xylulose 5-phosphate. Reaction R01641.
12. D-Ribose 5-phosphate <=> D-Ribulose 5-phosphate (R01056, EC 5.3.1.6). Catalysed by ribose 5-phosphate isomerase B: ywlF (T19A14A_0097).
13. From the product of step 11: D-Xylulose 5-phosphate <=> D-Ribulose 5-phosphate. Reaction R01529.
14. D-Ribulose 5-phosphate <=> D-Ribulose 1,5-bisphosphate. Reaction R01523.

Further reactions:
Acetyl-CoA <=> Malonyl-CoA. ATP + Acetyl-CoA + HCO3- <=> ADP + Orthophosphate + Malonyl-CoA (R00742, EC 6.4.1.2). Catalysed by acetyl-CoA carboxylase, biotin carboxylase subunit: accC (T19A14A_3279); acetyl-CoA carboxylase carboxyl transferase subunit beta: accD (T19A14A_0864); acetyl-CoA carboxylase biotin carboxyl carrier protein: accB (T19A14A_3278).
3-Hydroxypropionyl-CoA <=> Propenoyl-CoA. 3-Hydroxypropionyl-CoA <=> Propenoyl-CoA + H2O (R03045, EC 4.2.1.17). Catalysed by enoyl-CoA hydratase: echA (T19A14A_2127).
Propanoyl-CoA <=> (S)-Methylmalonyl-CoA. ATP + Propanoyl-CoA + HCO3- <=> ADP + Orthophosphate + (S)-Methylmalonyl-CoA (R01859, EC 6.4.1.3). Catalysed by propionyl-CoA carboxylase beta subunit: pccB (T19A14A_3490).
Succinate <=> Fumarate. Quinone + Succinate <=> Hydroquinone + Fumarate (R02164, EC 1.3.5.1). Catalysed by succinate dehydrogenase flavoprotein subunit: T19A14A_0158; succinate dehydrogenase cytochrome b subunit: T19A14A_0159.
Fumarate <=> (S)-Malate. (S)-Malate <=> Fumarate + H2O (R01082, EC 4.2.1.2). Catalysed by fumarate hydratase, class II: fumC (T19A14A_2568).
Crotonoyl-CoA <=> (S)-3-Hydroxybutanoyl-CoA. (S)-3-Hydroxybutanoyl-CoA <=> Crotonoyl-CoA + H2O (R03026, EC 4.2.1.17). Catalysed by enoyl-CoA hydratase: echA.
(S)-3-Hydroxybutanoyl-CoA <=> Acetoacetyl-CoA. (S)-3-Hydroxybutanoyl-CoA + NAD+ <=> Acetoacetyl-CoA + NADH + H+ (R01975, EC 1.1.1.35). Catalysed by 3-hydroxyacyl-CoA dehydrogenase: fadN (T19A14A_2994).
Acetoacetyl-CoA <=> Acetyl-CoA. 2 Acetyl-CoA <=> CoA + Acetoacetyl-CoA (R00238, EC 2.3.1.16, 2.3.1.9). Catalysed by acetyl-CoA C-acetyltransferase: phaA (T19A14A_2493); acetyl-CoA acyltransferase: fadA (T19A14A_2995).
2-Hydroxymuconate semialdehyde <=> 2-Hydroxymuconate. 2-Hydroxymuconate semialdehyde + NAD+ + H2O <=> 2-Hydroxymuconate + NADH + H+ (R02762, EC 1.2.1.85). Catalysed by aminomuconate-semialdehyde/2-hydroxymuconate-6-semialdehyde dehydrogenase: dmpC (T19A14A_2739).
2-Hydroxy-5-methyl-cis,cis-muconic semialdehyde <=> 2-Hydroxy-5-methyl-cis,cis-muconate. 2-Hydroxy-5-methyl-cis,cis-muconic semialdehyde + NAD+ + H2O <=> 2-Hydroxy-5-methyl-cis,cis-muconate + NADH + H+ (R05353, EC 1.2.1.85). Catalysed by aminomuconate-semialdehyde/2-hydroxymuconate-6-semialdehyde dehydrogenase: dmpC.
Pyruvate <=> Oxaloacetate. ATP + Pyruvate + HCO3- <=> ADP + Orthophosphate + Oxaloacetate (R00344, EC 6.4.1.1). Catalysed by pyruvate carboxylase subunit A: pycA (T19A14A_3491).
Succinate <=> Succinyl-CoA. ATP + Succinate + CoA <=> ADP + Orthophosphate + Succinyl-CoA (R00405, EC 6.2.1.5). Catalysed by succinyl-CoA synthetase alpha subunit: sucD (T19A14A_2112); succinyl-CoA synthetase beta subunit: sucC (T19A14A_1146).
2-Oxoglutarate <=> Isocitrate. Isocitrate + NADP+ <=> 2-Oxoglutarate + CO2 + NADPH + H+ (R00267, EC 1.1.1.42). Catalysed by isocitrate dehydrogenase: icd (T19A14A_1731).
Oxaloacetate + Acetyl-CoA <=> Citrate. Citrate + CoA <=> Acetyl-CoA + H2O + Oxaloacetate (R00351, EC 2.3.3.1). Catalysed by citrate synthase: gltA (T19A14A_1084).
Isocitrate <=> Oxalosuccinate. Isocitrate + NADP+ <=> Oxalosuccinate + NADPH + H+ (R01899, EC 1.1.1.42). Catalysed by isocitrate dehydrogenase: icd.
Oxalosuccinate <=> 2-Oxoglutarate. Oxalosuccinate <=> 2-Oxoglutarate + CO2 (R00268, EC 1.1.1.42). Catalysed by isocitrate dehydrogenase: icd.
2-Oxoglutarate <=> L-Glutamate. L-Glutamate + NADP+ + H2O <=> 2-Oxoglutarate + Ammonia + NADPH + H+ (R00248, EC 1.4.1.13, 1.4.1.4). Catalysed by glutamate dehydrogenase (NADP+): gdhA (T19A14A_0250); glutamate synthase (NADPH) small chain: gltD (T19A14A_3259).
L-Lysine <=> D-Lysine (R00460, EC 5.1.1.10). Catalysed by amino-acid racemase: ygeA (T19A14A_2323).
L-2-Aminoadipate 6-semialdehyde <=> L-2-Aminoadipate (R13037). Catalysed by L-aminoadipate-semialdehyde dehydrogenase: T19A14A_0122.
Glycine <=> L-Serine. 5,10-Methylenetetrahydrofolate + Glycine + H2O <=> Tetrahydrofolate + L-Serine (R00945, EC 2.1.2.1). Catalysed by glycine hydroxymethyltransferase: glyA (T19A14A_2069).
2-Phospho-D-glycerate <=> Phosphoenolpyruvate. 2-Phospho-D-glycerate <=> Phosphoenolpyruvate + H2O (R00658, EC 4.2.1.11). Catalysed by enolase 1/2/3: eno (T19A14A_1083).
D-Fructose 6-phosphate <=> alpha-D-Glucose 6-phosphate. alpha-D-Glucose 6-phosphate <=> D-Fructose 6-phosphate (R13199, EC 5.3.1.9). Catalysed by glucose-6-phosphate isomerase: pgi (T19A14A_3604).
alpha-D-Glucose 6-phosphate <=> beta-D-Glucose 6-phosphate (R02739, EC 5.3.1.9). Catalysed by glucose-6-phosphate isomerase: pgi.
5-Carboxy-2-pentenoyl-CoA <=> (3S)-3-Hydroxyadipyl-CoA. 5-Carboxy-2-pentenoyl-CoA + H2O <=> (3S)-3-Hydroxyadipyl-CoA (R06942, EC 4.2.1.17). Catalysed by enoyl-CoA hydratase: echA.
3-Oxoadipyl-CoA <=> Succinyl-CoA. Succinyl-CoA + Acetyl-CoA <=> CoA + 3-Oxoadipyl-CoA (R00829, EC 2.3.1.16). Catalysed by acetyl-CoA acyltransferase: fadA.
Acetate <=> Acetyl-CoA. ATP + Acetate + CoA <=> AMP + Diphosphate + Acetyl-CoA (R00235, EC 6.2.1.1). Catalysed by acetyl-CoA synthetase: acs (T19A14A_1855).
Formate + Tetrahydrofolate <=> 10-Formyltetrahydrofolate. Tetrahydrofolate + Formate + ATP <=> ADP + Orthophosphate + 10-Formyltetrahydrofolate (R00943, EC 6.3.4.3). Catalysed by formate--tetrahydrofolate ligase: fhs (T19A14A_0589).
10-Formyltetrahydrofolate <=> 5,10-Methenyltetrahydrofolate. 5,10-Methenyltetrahydrofolate + H2O <=> 10-Formyltetrahydrofolate + H+ (R01655, EC 3.5.4.9). Catalysed by methylenetetrahydrofolate dehydrogenase (NADP+) / methenyltetrahydrofolate cyclohydrolase: folD (T19A14A_1830).
5,10-Methenyltetrahydrofolate <=> 5,10-Methylenetetrahydrofolate. 5,10-Methylenetetrahydrofolate + NADP+ <=> 5,10-Methenyltetrahydrofolate + NADPH (R01220, EC 1.5.1.5). Catalysed by methylenetetrahydrofolate dehydrogenase (NADP+) / methenyltetrahydrofolate cyclohydrolase: folD.
(2R)-3-Sulfolactate <=> 3-Sulfopyruvate. (2R)-3-Sulfolactate + NAD+ <=> 3-Sulfopyruvate + NADH + H+ (R07136, EC 1.1.1.37). Catalysed by malate dehydrogenase: mdh.
4-Phospho-L-aspartate <=> L-Aspartate 4-semialdehyde. L-Aspartate 4-semialdehyde + Orthophosphate + NADP+ <=> 4-Phospho-L-aspartate + NADPH + H+ (R02291, EC 1.2.1.11). Catalysed by aspartate-semialdehyde dehydrogenase: asd (T19A14A_3654).
D-Fructose 6-phosphate <=> D-Fructose 1,6-bisphosphate. ATP + D-Fructose 6-phosphate <=> ADP + D-Fructose 1,6-bisphosphate (R00756, EC 2.7.1.11). Catalysed by 6-phosphofructokinase 1: pfkA (T19A14A_1247).
Oxaloacetate <=> Phosphoenolpyruvate. ATP + Oxaloacetate <=> ADP + Phosphoenolpyruvate + CO2 (R00341, EC 4.1.1.49). Catalysed by phosphoenolpyruvate carboxykinase (ATP): pckA (T19A14A_0809).
Sulfate <=> Adenylyl sulfate. ATP + Sulfate <=> Diphosphate + Adenylyl sulfate (R00529, EC 2.7.7.4). Catalysed by sulfate adenylyltransferase subunit 1: cysN (T19A14A_0925); sulfate adenylyltransferase subunit 2: cysD (T19A14A_0926).
Acetaldehyde <=> Acetate. Acetaldehyde + NAD+ + H2O <=> Acetate + NADH + H+ (R00710, EC 1.2.1.3). Catalysed by aldehyde dehydrogenase (NAD+): aldH (T19A14A_3319).
Pyruvate <=> Phosphoenolpyruvate. ATP + Pyruvate <=> ADP + Phosphoenolpyruvate (R00200, EC 2.7.1.40). Catalysed by pyruvate kinase: pyk (T19A14A_0325).
Pyruvate <=> Acetyl-CoA. Pyruvate + CoA + NAD+ <=> Acetyl-CoA + CO2 + NADH + H+ (R00209, EC 1.2.1.104). Catalysed by pyruvate dehydrogenase E1 component subunit alpha: pdhA (T19A14A_1393); dihydrolipoyl dehydrogenase: lpdA (T19A14A_2632), odhL (T19A14A_3154); pyruvate dehydrogenase E2 component (dihydrolipoyllysine-residue acetyltransferase): pdhC (T19A14A_1392).
L-Glutamate <=> L-Glutamine. 2 L-Glutamate + 2 Oxidized ferredoxin <=> L-Glutamine + 2-Oxoglutarate + 2 Reduced ferredoxin + 2 H+ (R00021, EC 1.4.7.1). Catalysed by glutamate synthase (ferredoxin): gltB (T19A14A_3258).
L-Glutamate <=> L-Glutamine. 2 L-Glutamate + NADP+ <=> L-Glutamine + 2-Oxoglutarate + NADPH + H+ (R00114, EC 1.4.1.13). Catalysed by glutamate synthase (NADPH) small chain: gltD.
2-Oxoglutarate <=> Succinyl-CoA. 2-Oxoglutarate + CoA + NAD+ <=> Succinyl-CoA + CO2 + NADH + H+ (R08549, EC 1.2.1.105). Catalysed by 2-oxoglutarate dehydrogenase E1 component: sucA (T19A14A_0477); dihydrolipoyl dehydrogenase: lpdA, odhL; 2-oxoglutarate dehydrogenase E2 component (dihydrolipoamide succinyltransferase): sucB (T19A14A_0478), bfmBB (T19A14A_1767).
L-Glutamate <=> L-Glutamyl-tRNA(Glu). tRNA(Glu) + L-Glutamate + ATP <=> L-Glutamyl-tRNA(Glu) + Diphosphate + AMP (R05578, EC 6.1.1.17). Catalysed by glutamyl-tRNA synthetase: gltX (T19A14A_0079).
L-Glutamyl-tRNA(Glu) <=> (S)-4-Amino-5-oxopentanoate. L-Glutamyl-tRNA(Glu) + NADPH + H+ <=> (S)-4-Amino-5-oxopentanoate + tRNA(Glu) + NADP+ (R04109, EC 1.2.1.70). Catalysed by glutamyl-tRNA reductase: hemA (T19A14A_1754).
5-Aminolevulinate <=> Porphobilinogen. 2 5-Aminolevulinate <=> Porphobilinogen + 2 H2O (R00036, EC 4.2.1.24). Catalysed by porphobilinogen synthase: hemB (T19A14A_1756).
Uroporphyrinogen III <=> Precorrin 2. 2 S-Adenosyl-L-methionine + Uroporphyrinogen III <=> 2 S-Adenosyl-L-homocysteine + Precorrin 2 (R03194, EC 2.1.1.107). Catalysed by uroporphyrin-III C-methyltransferase: cobA (T19A14A_0922).
L-Serine <=> 5,10-Methylenetetrahydromethanopterin. L-Serine + 5,6,7,8-Tetrahydromethanopterin <=> 5,10-Methylenetetrahydromethanopterin + Glycine + H2O (R09099, EC 2.1.2.1). Catalysed by glycine hydroxymethyltransferase: glyA.
2-Phospho-D-glycerate <=> 3-Phospho-D-glycerate (R01518, EC 5.4.2.12). Catalysed by 2,3-bisphosphoglycerate-independent phosphoglycerate mutase: gpmI (T19A14A_0662).
alpha-D-Glucose 6-phosphate <=> beta-D-Fructose 6-phosphate (R02740, EC 5.3.1.9). Catalysed by glucose-6-phosphate isomerase: pgi.
Homogentisate <=> 4-Maleylacetoacetate. Homogentisate + Oxygen <=> 4-Maleylacetoacetate (R02519, EC 1.13.11.5). Catalysed by homogentisate 1,2-dioxygenase: T19A14A_3609.
3-Hydroxypimeloyl-CoA <=> 3-Oxopimeloyl-CoA. 3-Hydroxypimeloyl-CoA + NAD+ <=> 3-Oxopimeloyl-CoA + NADH + H+ (R05305, EC 1.1.1.35). Catalysed by 3-hydroxyacyl-CoA dehydrogenase: fadN.
3-Oxopimeloyl-CoA <=> Glutaryl-CoA. 3-Oxopimeloyl-CoA + CoA <=> Glutaryl-CoA + Acetyl-CoA (R05586, EC 2.3.1.16). Catalysed by acetyl-CoA acyltransferase: fadA.
Ammonia <=> L-Glutamine. ATP + L-Glutamate + Ammonia <=> ADP + Orthophosphate + L-Glutamine (R00253, EC 6.3.1.2). Catalysed by glutamine synthetase: glnII (T19A14A_0946), glnA (T19A14A_0947).
Dimethyl sulfide <=> Dimethyl sulfoxide. Dimethyl sulfide + Menaquinone + H2O <=> Dimethyl sulfoxide + Menaquinol (R09501, EC 1.8.5.3). Catalysed by dimethyl sulfoxide reductase iron-sulfur subunit: T19A14A_2225.
O-Succinyl-L-homoserine + Hydrogen sulfide <=> L-Homocysteine + Succinate (R01288, EC 2.5.1.-). Catalysed by O-succinylhomoserine sulfhydrylase: metZ (T19A14A_0929).
UDP-glucose <=> UDP-glucuronate. UDP-glucose + H2O + 2 NAD+ <=> UDP-glucuronate + 2 NADH + 2 H+ (R00286, EC 1.1.1.22). Catalysed by UDPglucose 6-dehydrogenase: udg (T19A14A_3248).
D-Fructose 1-phosphate <=> Glycerone phosphate. D-Fructose 1-phosphate <=> Glycerone phosphate + D-Glyceraldehyde (R02568, EC 4.1.2.13). Catalysed by fructose-bisphosphate aldolase, class II: fbaA.
D-Glucose 1-phosphate <=> alpha-D-Glucose 6-phosphate (R00959, EC 5.4.2.2). Catalysed by phosphoglucomutase: pgcA (T19A14A_2145).
Pyridoxamine <=> Pyridoxal. Pyridoxamine + H2O + Oxygen <=> Pyridoxal + Ammonia + Hydrogen peroxide (R01710, EC 1.4.3.5). Catalysed by pyridoxamine 5'-phosphate oxidase: pdxH (T19A14A_2869).
Pyridoxine <=> Pyridoxal. Pyridoxine + Oxygen <=> Pyridoxal + Hydrogen peroxide (R01711, EC 1.4.3.5). Catalysed by pyridoxamine 5'-phosphate oxidase: pdxH.
L-Homoserine <=> O-Phospho-L-homoserine. ATP + L-Homoserine <=> ADP + O-Phospho-L-homoserine (R01771, EC 2.7.1.39). Catalysed by homoserine kinase: thrB (T19A14A_0904).
O-Phospho-L-homoserine <=> L-Threonine. O-Phospho-L-homoserine + H2O <=> L-Threonine + Orthophosphate (R01466, EC 4.2.3.1). Catalysed by threonine synthase: thrC (T19A14A_0905).
L-Threonine <=> Glycine. L-Threonine <=> Glycine + Acetaldehyde (R00751, EC 4.1.2.48). Catalysed by threonine aldolase: ltaA (T19A14A_2592).
LL-2,6-Diaminoheptanedioate <=> meso-2,6-Diaminoheptanedioate (R02735, EC 5.1.1.7). Catalysed by diaminopimelate epimerase: dapF (T19A14A_2621).
D-Allose 6-phosphate <=> D-Allulose 6-phosphate (R09030, EC 5.3.1.6). Catalysed by ribose 5-phosphate isomerase B: ywlF.
7-Methyl-3-oxo-6-octenoyl-CoA <=> 5-Methylhex-4-enoyl-CoA + Acetyl-CoA. 7-Methyl-3-oxo-6-octenoyl-CoA + CoA <=> 5-Methylhex-4-enoyl-CoA + Acetyl-CoA (R08091, EC 2.3.1.16). Catalysed by acetyl-CoA acyltransferase: fadA.
(2E)-5-Methylhexa-2,4-dienoyl-CoA <=> 3-Hydroxy-5-methylhex-4-enoyl-CoA. (2E)-5-Methylhexa-2,4-dienoyl-CoA + H2O <=> 3-Hydroxy-5-methylhex-4-enoyl-CoA (R08093, EC 4.2.1.17). Catalysed by enoyl-CoA hydratase: echA.
5-Methyl-3-oxo-4-hexenoyl-CoA <=> 3-Methylcrotonyl-CoA. 5-Methyl-3-oxo-4-hexenoyl-CoA + CoA <=> 3-Methylcrotonyl-CoA + Acetyl-CoA (R08095, EC 2.3.1.16). Catalysed by acetyl-CoA acyltransferase: fadA.
O-Phospho-L-serine <=> 3-Phosphonooxypyruvate. O-Phospho-L-serine + 2-Oxoglutarate <=> 3-Phosphonooxypyruvate + L-Glutamate (R04173, EC 2.6.1.52). Catalysed by phosphoserine aminotransferase: serC (T19A14A_2217).
2,3,4,5-Tetrahydrodipicolinate <=> (2S,4S)-4-Hydroxy-2,3,4,5-tetrahydrodipicolinate. 2,3,4,5-Tetrahydrodipicolinate + NAD+ + H2O <=> (2S,4S)-4-Hydroxy-2,3,4,5-tetrahydrodipicolinate + NADH + H+ (R04198, EC 1.17.1.8). Catalysed by 4-hydroxy-tetrahydrodipicolinate reductase: dapB (T19A14A_2655).
2,3,4,5-Tetrahydrodipicolinate <=> (2S,4S)-4-Hydroxy-2,3,4,5-tetrahydrodipicolinate. 2,3,4,5-Tetrahydrodipicolinate + NADP+ + H2O <=> (2S,4S)-4-Hydroxy-2,3,4,5-tetrahydrodipicolinate + NADPH + H+ (R04199, EC 1.17.1.8). Catalysed by 4-hydroxy-tetrahydrodipicolinate reductase: dapB.
2,3,4,5-Tetrahydrodipicolinate <=> N-Succinyl-2-L-amino-6-oxoheptanedioate. Succinyl-CoA + 2,3,4,5-Tetrahydrodipicolinate + H2O <=> CoA + N-Succinyl-2-L-amino-6-oxoheptanedioate (R04365, EC 2.3.1.117). Catalysed by 2,3,4,5-tetrahydropyridine-2,6-dicarboxylate N-succinyltransferase: dapD (T19A14A_2151).
N-Succinyl-LL-2,6-diaminoheptanedioate <=> N-Succinyl-2-L-amino-6-oxoheptanedioate. N-Succinyl-LL-2,6-diaminoheptanedioate + 2-Oxoglutarate <=> N-Succinyl-2-L-amino-6-oxoheptanedioate + L-Glutamate (R04475, EC 2.6.1.17). Catalysed by acetylornithine/N-succinyldiaminopimelate aminotransferase: T19A14A_2179.
Chloroacetaldehyde <=> Chloroacetic acid. Chloroacetaldehyde + NAD+ + H2O <=> Chloroacetic acid + NADH + H+ (R05286, EC 1.2.1.3). Catalysed by aldehyde dehydrogenase (NAD+): aldH.
trans-3-Chloroallyl aldehyde <=> trans-3-Chloroacrylic acid. trans-3-Chloroallyl aldehyde + H2O <=> trans-3-Chloroacrylic acid + 2 H+ (R05237, EC 1.2.1.3). Catalysed by aldehyde dehydrogenase (NAD+): aldH.
cis-3-Chloroallyl aldehyde <=> cis-3-Chloroacrylic acid. cis-3-Chloroallyl aldehyde + H2O <=> cis-3-Chloroacrylic acid + 2 H+ (R05238, EC 1.2.1.3). Catalysed by aldehyde dehydrogenase (NAD+): aldH.
Benzoylacetyl-CoA <=> Benzoyl-CoA. Benzoylacetyl-CoA + CoA <=> Benzoyl-CoA + Acetyl-CoA (R05506, EC 2.3.1.16). Catalysed by acetyl-CoA acyltransferase: fadA.
Trinitrotoluene <=> 4-Hydroxylamino-2,6-dinitrotoluene. Trinitrotoluene + 2 NADPH + 2 H+ <=> 4-Hydroxylamino-2,6-dinitrotoluene + 2 NADP+ + H2O (R08014, EC 1.-.-.-). Catalysed by nitroreductase / dihydropteridine reductase: nfsB (T19A14A_1378).
Trinitrotoluene <=> 4-Hydroxylamino-2,6-dinitrotoluene. Trinitrotoluene + 2 NADH + 2 H+ <=> 4-Hydroxylamino-2,6-dinitrotoluene + 2 NAD+ + H2O (R08017, EC 1.-.-.-). Catalysed by nitroreductase / dihydropteridine reductase: nfsB.
Trinitrotoluene <=> 2-Hydroxylamino-4,6-dinitrotoluene. Trinitrotoluene + 2 NADH + 2 H+ <=> 2-Hydroxylamino-4,6-dinitrotoluene + 2 NAD+ + H2O (R08042, EC 1.-.-.-). Catalysed by nitroreductase / dihydropteridine reductase: nfsB.
3,24-Dioxocholest-4-en-26-oyl-CoA <=> 3-Oxochol-4-en-24-oyl-CoA. 3,24-Dioxocholest-4-en-26-oyl-CoA + CoA <=> 3-Oxochol-4-en-24-oyl-CoA + Propanoyl-CoA (R13467, EC 2.3.1.16). Catalysed by acetyl-CoA acyltransferase: fadA.
3,22-Dioxochol-4-en-24-oyl-CoA <=> 3-Oxopregnene-20-carboxyl-CoA. 3,22-Dioxochol-4-en-24-oyl-CoA + CoA <=> 3-Oxopregnene-20-carboxyl-CoA + Acetyl-CoA (R13471, EC 2.3.1.16). Catalysed by acetyl-CoA acyltransferase: fadA.
3-[(3aS,4S,5R,7aS)-5-Hydroxy-7a-methyl-1-oxooctahydro-1H-inden-4-yl]-3-oxopropanoyl-CoA <=> (3aS,4S,5R,7aS)-5-Hydroxy-7a-methyl-1-oxooctahydro-1H-indene-4-carboxyl-CoA + Acetyl-CoA. 3-[(3aS,4S,5R,7aS)-5-Hydroxy-7a-methyl-1-oxooctahydro-1H-inden-4-yl]-3-oxopropanoyl-CoA + CoA <=> (3aS,4S,5R,7aS)-5-Hydroxy-7a-methyl-1-oxooctahydro-1H-indene-4-carboxyl-CoA + Acetyl-CoA (R13479, EC 2.3.1.16). Catalysed by acetyl-CoA acyltransferase: fadA.
9-Carboxy-6-methyl-3,7-dioxononanoyl-CoA <=> 7-Carboxy-4-methyl-5-oxoheptanoyl-CoA. 9-Carboxy-6-methyl-3,7-dioxononanoyl-CoA + CoA <=> 7-Carboxy-4-methyl-5-oxoheptanoyl-CoA + Acetyl-CoA (R13483, EC 2.3.1.16). Catalysed by acetyl-CoA acyltransferase: fadA.

The pathway described above: Microbial metabolism in diverse environments - Tenacibaculum polynesiense
KEGG pathway tpoy01120
Class: Pathway map

Modules complete in this genome:
Pentose phosphate pathway, non-oxidative phase, fructose-6P => ribose-5P (M00007)
Dissimilatory nitrate reduction, nitrate => ammonia (M00530)
CAM (Crassulacean acid metabolism), dark (M00168)
